TCA cycle;CO2 fixation in Chlamydomonas reinhardtii
Subsystem of iCre1355_hetero (FarukEfe/McMasterU-iGEM-2025-Modelling), a genome-scale metabolic model of Chlamydomonas reinhardtii. It holds 5 reactions and 6 genes.

1. Aconitate hydratase, mitochondrial (ACONTm), EC 4.2.1.3
   Citrate <-> Isocitrate  (mitochondria)
   Genes: Cre01.g042750.t1.2

2. fumarate hydratase (FUMm), EC 4.2.1.2
   Fumarate + H2O <-> L-Malate  (mitochondria)
   Genes: Cre01.g020223.t1.1 or Cre06.g254400.t1.1

3. isocitrate dehydrogenase (NADP) (ICDH)
   Isocitrate + NADP+ <-> 2-Oxoglutarate + CO2 + NADPH  (cytosol)
   Genes: Cre04.g214500.t1.1

4. Isocitrate dehydrogenase (NADP+), reversible (ICDHhr), EC 1.1.1.42
   Isocitrate + NADP+ <-> 2-Oxoglutarate + CO2 + NADPH  (chloroplast)

5. succinyl-CoA ligase (ADP-forming) (SUCLm), EC 6.2.1.5
   ATP + CoA + Succinate + H+ <-> ADP + Phosphate + Succinyl-CoA  (mitochondria)
   Genes: Cre17.g703700.t1.1 and Cre03.g193850.t1.2